S24_minglc_871_04-11-2021 (andreas-wagner-uzh/community-assembly-2022): Caffeine metabolism
Organism: an organism or community that the file does not name
6 reactions.
The model file names no subsystems; reactions are grouped by the subsystem or pathway that their identifiers have in BiGG, VMH, KEGG or MetaCyc, so a group may be only a fragment of its pathway.

- NADPH + O2 + H+ + 7-Methylxanthine -> H2O + NADP + Formaldehyde + xan in the cytosol. rxn07756, no gene assigned.
- NADH + O2 + H+ + Caffeine -> H2O + NAD + Formaldehyde + Theophylline in the cytosol. rxn07761, no gene assigned.
- NADH + O2 + H+ + Theophylline -> H2O + NAD + Formaldehyde + 3-Methylxanthine in the cytosol. rxn07763, no gene assigned.
- NADH + O2 + H+ + 3-Methylxanthine -> H2O + NAD + Formaldehyde + xan in the cytosol. rxn07757, no gene assigned.
- NADH + O2 + H+ + Caffeine -> H2O + NAD + Formaldehyde + Paraxanthine in the cytosol. rxn07744, no gene assigned.
- NADH + O2 + H+ + 1-Methylxanthine -> H2O + NAD + Formaldehyde + xan in the cytosol. rxn07759, no gene assigned.